Cardiolipin Biosynthesis CL(8:0/15:0/i-24:0/i-24:0) (SMP0678511)

Organism: Rattus norvegicus
Category: Metabolite Pathway / Metabolic
Propagated by homology from SMP0231970

Summary
Cardiolipin (CL) is an important component of the inner mitochondrial membrane where it constitutes about 20% of the total lipid composition. It is essential for the optimal function of numerous enzymes that are involved in mitochondrial energy metabolism (Wikipedia). Cardiolipin biosynthesis occurs mainly in the mitochondria, but there also exists an alternative synthesis route for CDP-diacylglycerol that takes place in the endoplasmic reticulum. This second route may supplement this pathway. All membrane-localized enzymes are coloured dark green in the image. First, dihydroxyacetone phosphate (or glycerone phosphate) from glycolysis is used by the cytosolic enzyme glycerol-3-phosphate dehydrogenase [NAD(+)] to synthesize sn-glycerol 3-phosphate. Second, the mitochondrial outer membrane enzyme glycerol-3-phosphate acyltransferase esterifies an acyl-group to the sn-1 position of sn-glycerol 3-phosphate to form 1-acyl-sn-glycerol 3-phosphate (lysophosphatidic acid or LPA). Third, the enzyme 1-acyl-sn-glycerol-3-phosphate acyltransferase converts LPA into phosphatidic acid (PA or 1,2-diacyl-sn-glycerol 3-phosphate) by esterifying an acyl-group to the sn-2 position of the glycerol backbone. PA is then transferred to the inner mitochondrial membrane to continue cardiolipin synthesis. Fourth, magnesium-dependent phosphatidate cytidylyltransferase catalyzes the conversion of PA into CDP-diacylglycerol. Fifth, CDP-diacylglycerol--glycerol-3-phosphate 3-phosphatidyltransferase synthesizes phosphatidylglycerophosphate (PGP). Sixth, phosphatidylglycerophosphatase and protein-tyrosine phosphatase dephosphorylates PGP to form phosphatidylglycerol (PG). Last, cardiolipin synthase catalyzes the synthesis of cardiolipin by transferring a phosphatidyl group from a second CDP-diacylglycerol to PG. It requires a divalent metal cation cofactor.

References
PMID 15057822, PMID 22673903, PMID 15489334, PMID 15632090